One subsystem of AGORA2 Escherichia coli MS 182 1, a genome-scale metabolic model of Escherichia coli MS 182 1, version 2.01: 585 reactions and 113 genes.

1. Demand for ATP, Cytosolic
   ATP + Water => ADP + proton + hydrogenphosphate  (cytosol)

2. DNA replication
   => DNA replication  (cytosol)
   Genes: (HMPREF9548_RS16160 or HMPREF9548_RS06875 or HMPREF9548_RS14980 or WP_000918827.1) and HMPREF9548_RS15200 and HMPREF9548_RS07790 and HMPREF9548_RS12625 and HMPREF9548_RS22345 and unknown gene and HMPREF9548_RS00850 and (WP_000072067.1 or HMPREF9548_RS07800) and unknown gene and HMPREF9548_RS17915 and HMPREF9548_RS16485 and (WP_000059111.1 or HMPREF9548_RS07785) and HMPREF9548_RS16680 and unknown gene and (HMPREF9548_RS04470 or WP_001281249.1) and HMPREF9548_RS19495 and unknown genes and HMPREF9548_RS15155 and HMPREF9548_RS13150 and (HMPREF9548_RS03195 or WP_001326307.1) and unknown gene

3. Protein biosynthesis
   => Protein biosynthesis  (cytosol)
   Genes: HMPREF9548_RS06480 and (WP_000004432.1 or HMPREF9548_RS22495) and HMPREF9548_RS11825 and HMPREF9548_RS01350 and HMPREF9548_RS14195 and unknown gene and HMPREF9548_RS05815 and HMPREF9548_RS11260 and HMPREF9548_RS22530 and HMPREF9548_RS20460 and HMPREF9548_RS07465 and HMPREF9548_RS06470 and HMPREF9548_RS07315 and HMPREF9548_RS12910 and unknown gene and HMPREF9548_RS13850 and HMPREF9548_RS10875 and HMPREF9548_RS00860 and (HMPREF9548_RS22350 or HMPREF9548_RS14655) and HMPREF9548_RS08315 and HMPREF9548_RS06635 and HMPREF9548_RS07780 and unknown gene and HMPREF9548_RS01850 and HMPREF9548_RS10045 and HMPREF9548_RS10860 and HMPREF9548_RS22650 and HMPREF9548_RS22640 and HMPREF9548_RS20450 and HMPREF9548_RS07320 and HMPREF9548_RS22580 and HMPREF9548_RS22545 and HMPREF9548_RS10865 and HMPREF9548_RS22635 and HMPREF9548_RS22615 and (HMPREF9548_RS12290 or HMPREF9548_RS09300) and HMPREF9548_RS17840 and HMPREF9548_RS0123360 and HMPREF9548_RS22570 and HMPREF9548_RS01845 and HMPREF9548_RS22540 and unknown gene and HMPREF9548_RS22575 and HMPREF9548_RS22625 and HMPREF9548_RS22595 and HMPREF9548_RS22600 and HMPREF9548_RS22605 and HMPREF9548_RS22100 and HMPREF9548_RS05620 and HMPREF9548_RS05810 and HMPREF9548_RS14985 and HMPREF9548_RS22645 and HMPREF9548_RS22630 and HMPREF9548_RS16260 and HMPREF9548_RS05625 and HMPREF9548_RS22655 and HMPREF9548_RS10870 and (HMPREF9548_RS22550 or HMPREF9548_RS14650) and HMPREF9548_RS22585 and HMPREF9548_RS02040 and HMPREF9548_RS13860 and HMPREF9548_RS22620 and HMPREF9548_RS10880 and HMPREF9548_RS07450 and HMPREF9548_RS06475 and HMPREF9548_RS22590 and HMPREF9548_RS22560 and HMPREF9548_RS22565 and HMPREF9548_RS05520 and HMPREF9548_RS20455 and HMPREF9548_RS22610 and HMPREF9548_RS22660 and HMPREF9548_RS19545 and HMPREF9548_RS17935 and HMPREF9548_RS09995 and HMPREF9548_RS03680 and HMPREF9548_RS16255

4. RNA transcription
   => RNA transcription  (cytosol)
   Genes: HMPREF9548_RS21805 and HMPREF9548_RS15030 and HMPREF9548_RS22535 and HMPREF9548_RS07460 and (HMPREF9548_RS07775 or WP_000239730.1) and (HMPREF9548_RS05540 or WP_001031057.1) and HMPREF9548_RS06465 and (HMPREF9548_RS14975 or WP_000437371.1) and HMPREF9548_RS0125125 and unknown gene and HMPREF9548_RS06460 and unknown genes

Boundary reactions, cytosol, leaves the system: 4-Hydroxy-benzyl alcohol; 5-deoxyribose; 5-Methylthio-D-ribose; S-Adenosyl-4-methylthio-2-oxobutanoate; glycolaldehyde; Hydroquinone; Sodium; Biotin; 5-Deoxyadenosine; glycine betaine; KDO(2)-lipid IV(A) with laurate; [ThiS protein].

Boundary reactions, cytosol, both ways: 4,5-dihydroxy-2,3-pentanedione; Produced biomass; 5,6-Dimethylbenzimidazole; Sulfur; Thiocarboxy-[ThiS protein].

Boundary reactions, extracellular space, both ways: 1,5-Diaminopentane; 1-hydroxy S-ibuprofen; 1-hydroxy S-ibuprofen-glucuronide; 1-OH-midazolam-glucuronide; 1-OH-midazolam; 2-Dehydro-3-deoxy-D-gluconate; 2-Demethylmenaquinone 8; 2-hydroxy-atorvastatin-acid / ortho-hydroxy-atorvastatin acid; 2-hydroxy-atorvastatin-acyl-glucuronide; 2-hydroxy-atorvastatin-lactone / ortho-hydroxy-atorvastatin lactone; 2-hydroxy-atorvastatin-lactone-glucuronide; 2-hydroxy-S-ibuprofen; 2-hydroxy S-ibuprofen-glucuronide; 2-Hydroxyphenylacetate; 2-Oxobutanoate; 2-Hydroxycarbamazepine; 2-Hydroxy Carbamazepine Glucuronide; 2-Hydroxymetronidazole; 2-Hydroxymetronidazole Glucuronide; (3,4-dihydroxyphenyl)acetate; L-dopa; 3-hydroxy S-ibuprofen; 3-hydroxy S-ibuprofen-glucuronide; 3-Hydroxyphenylacetate; 3-methoxy-acetaminophen; 3-Hydroxycarbamazepine; 3-Hydroxy Carbamazepine Glucuronide; 3-Hydroxydesloratadine; 3-Hydroxydesloratadine Glucuronide; 3-Hydroxy N-Desethylamiodarone (3-Hydroxy_MDEA) (M8); 3-Hydroxy N-Desethylamiodarone Glucuronide (3-Hydroxy_MDEA_Glc) (M15); 3-Hydroxymorphinan; 3-Hydroxymorphinan O-Glucuronide; 4-Aminobutanoate; 4-Aminobenzoate; 4-Dehydroxytempol; 4-Dehydroxytempol 1-O-Glucuronide; 4-OH-midazolam-glucuronide; (4-hydroxyphenyl)acetaldehyde; 4-Hydroxydiclofenac; 4-Hydroxydiclofenac Glucuronide; 4-Hydroxybenzyl Ketoprofen; 4-Hydroxybenzyl Ketoprofen Glucuronide; 4-Hydroxy Levamisole (M1); 4-Hydroxy Levamisole Glucuronide; 4-Hydroxymethamphetamine; 4-Hydroxymethamphetamine Glucuronide; 4-Hydroxypropanolol; 4-Hydroxypropranolol Glucuronide; 4-Hydroxytriazolam; 4-Hydroxy Triazolam Glucuronide; 4-Hydroxyvoriconazole; 4-Hydroxyvoriconazole Glucuronide; 4-OH-midazolam; 5-Aminosalicylic Acid (Mesalamine); 5-Fluorouracil; 5-Methyltetrahydrofolate; 5-Hydroxy-Sulfapyridine; 5-Hydroxy-Sulfapyridine-O-Glucuronide; 5-hydroxy-fluvastatin; 5-hydroxy-fluvastatin-glucuronide; 6-beta-OH-gliclazide; 6-beta-OH-gliclazide-glucuronide; 6-hydroxy-fluvastatin; 6-hydroxy-fluvastatin-glucuronide; 7-Aminoclonazepam; 7-beta-OH-gliclazide; 7-beta-OH-gliclazide-glucuronide; 7-Dehydrochenodeoxycholate; 3alpha,12alpha-Dihydroxy-7-oxo-5beta-cholanate; 7-hydroxy-Efavirenz; 7-hydroxy-Efavirenz Glucuronide; 8,14-Dihydroxyefavirenz; 8,14-Dihydroxyefavirenz Glucuronide; 8-hydroxy-Efavirenz; 8-hydroxy-Efavirenz Glucuronide; chenodeoxycholate; L-cysteate(1-); N-Hydroxylated Phenacetin; N-Hydroxylated Phenacetin Glucuronide; R-6-Hydroxywarfarin; R-6-Hydroxywarfarin Glucuronate; R-7-Hydroxywarfarin; R-7-Hydroxy Warfarin Glucuronate; R-8-Hydroxywarfarin; R-8-Hydroxywarfarin Glucuronate; S-4-Hydroxywarfarin; S-4-Hydroxywarfarin Glucuronate; S-6-Hydroxywarfarin; S-6-Hydroxywarfarin Glucuronate; Acetate; N-Acetyl-5-Aminosalicylic Acid; Acetyl 4-Aminobenzoylglycine; Acetyl 4-Aminobenzoylglycine Glucuronide; Acetaldehyde; N-acetyl-D-glucosamine; N-Acetylisoniazid; acetaminophen/ paracetamol; Acetaminophen Glucuronide; Acetaminophen glucuronide; Adenosine; Adenosylcobalamin; 2-Oxoglutarate; D-alanine; L-alanine; L-alanyl-L-aspartate; L-alanyl-L-glutamine; L-alanyl-L-glutamate; L-alanylglycine; L-alanyl-L-histidine; L-alanyl-L-leucine; L-alanyl-L-threonine; Allantoin; 4-Hydroxyalprazolam; 4-Hydroxyalprazolam Glucuronide; Alpha-Hydroxyalprazolam; Alpha-Hydroxyalprazolam Glucuronide; Desmethylalfentanil (AM14); Desmethylalfentanil Glucuronide (AM14 Glucuronide); AM1c (cyclosporine); AM1c-glucuronide (cyclosporine); N-(4-Hydroxyphenyl)Propanamide (AM5); N-(4-Hydroxyphenyl)Propanamide Glucuronide (AM5 Glucuronide); Desmethylnoralfentanil (AM6); Desmethylnoralfentanil Glucuronide (AM6 Glucuronide); Amiodarone; Carboxylamiodarone (M12); Carboxylamiodarone Glucuronide (M19); Amiodarone Glucuronide (M16); 4-Aminobenzoylglycine; 4-Aminobenzoylglycine Glucuronide; Oxidation Product Of M3 M6; Amantadine M6 Glucuronide; 7-Amino Nitrozepam; L-arabinose; Arbutin; L-arginine; L-asparagine; arsenite; arsenate; L-aspartate; atorvastatin-acid; atorvastatin-acyl-glucuronide / G2; atorvastatin-ether-glucuronide -G1; atorvastatin-lactone; atorvastatin-lactone-ether-glucuronide / G3; (R)-3-hydroxybutyrate; (Bis-(P-Hydroxyphenyl)-Pyridyl-2-Methane; Bis-(P-Hydroxy-Phenyl)-Pyridyl-2-Methane Glucuronide; BILR 355.

Boundary reactions, extracellular space, both ways: BILR M10; BILR M12; BILR M14; BILR M15; BILR M16; BILR M7; Bosentan; Bosentan Glucuronide; Biotin; butanesulfonate; benzoate; Benzoic Acid Glucuronide; Benzamide; calcium(2+); S-carboxy ibuprofen; S-carboxy ibuprofen glucuronide; Cob(I)alamin; Cob(II)alamin; Carbamazepine; Carbamazepine Glucuronide; Cadmium; CD6168; CD6168 Glucuronide; cellobiose; L-cysteinylglycine; Chloramphenicol; Chloramphenicol 3-Glucuronide; Choline; Cholate; Citrate; Chloride; Celecoxib; Carboxycelecoxib; Carboxycelecoxib Glucuronide; Celecoxib Glucuronide; Clopidogrel Carboxylic Acid; Clopidogrel Acyl-Beta-D-Glucuronide; Carbon dioxide; Co2+; L-Carnitine; cerivastatin-M1; cerivastatin-M23; cytosine; crotonobetaine; Cu2+; cerivastatin-M1-glucuronide; cerivastatin-M23-glucuronide; Cyanate; Cytidine; Clonazepam; Deaminated Amiodarone (M5); Deaminated Amiodarone Glucuronide (M14); 2-deoxyadenosine; Diclofenac; Diclofenac Acyl Glucuronide; deoxycholic acid; Deoxycytidine; Di-N-Desethylamiodarone (DDEA); Di-N-Desethylamiodarone Glucuronide Conjugate (DDEA_Glc); Desmethylastemizole; Desmethylastemozole Glucuronide; Gemcitabine; 2,2-Difluorodeoxyuridine; glycochenodeoxycholate; Deoxyguanosine; 5,6-Dihydro-5-fluorouracil; 2,3-dihydroxicinnamic acid; 3-(2,3-Dihydroxyphenyl)propanoate; Digoxin; Digoxin 16-Glucuronide; Deoxyinosine; Deleobuvir; Deleobuvir Glucuronide; Dimethylamine; Dimethyl sulfide; Dimethyl sulfoxide; 5-O-Desmethyl Donepezil; 6-O-Desmethyldonepezil; Donepezil Metabolite M11; Donepezil Metabolite M12; Donepezil Metabolite M13; Donepezil Metabolite M14; Donepezil Metabolite M9; Etravarine Dihydroxylated (M4, M5, M6); Etravarine Dihydroxylated Glucuronide; Dihydroxyvoriconazole; Dihydroxyvoriconazole Glucuronide; Dopamine; 2-deoxy-D-ribose; Deoxyuridine; Dextrorphan; Dextrorphan O-Glucuronide; Efavirenz; Efavirenz Glucuronide; Eltrombopag; Eltrombopag Glucuronide (M2); Eltrombopag M3 (Glucuronide Conjugate); Eltrombopag M4 (Glucuronide Conjugate); Estradiol c; 17beta-estradiol 3-glucosiduronic acid; Estriol c; 16-Glucuronide-estriol; Estrone cytosol; estrone 3-glucosiduronic acid; Ethanolamine; ethanesulfonate; Ethanol; Ezetimibe; Ezetimibe Glucuronide; formaldehyde; 5-Fluorocytosine; Fe2+; Fe3+; Ferrichrome; Folate; Formate; D-Fructose; D-Fructuronate; L-Fucose 1-phosphate; Fumarate; fluvastatin; fluvstatin-glucuronide; des-isopropyl-dihydro-fluvastatin-tetranor; des-isopropyl-dihydro-fluvastatin-tetranor-glucuronide; D-Glucose 6-phosphate; D-Galactose; D-Galactarate; D-Galactonate; galactitol; D-Galacturonate; D-Glucosamine; gamma-butyrobetaine; glycocholate; glucuronide-conjugate of 3-methoxy-acetaminophen; D-glucose; D-gluconate; D-glucarate(2-); D-glucuronate; L-glutamine; Galantamine; Galantamine Glucuronide; L-glutamate; Glycine; Glycyl-L-asparagine; Glycyl-L-aspartate; glycine betaine; Glycerol; Glycerol 3-phosphate; glycolate; Gly-Cys.

Boundary reactions, extracellular space, both ways: Glycyl-L-glutamine; Glycyl-L-glutamate; Glycylleucine; Glycyl-L-methionine; Glycylphenylalanine; Glycylproline; Glycyl-L-tyrosine; Gemfibrozil; Gemfibrozil 1-O-Beta-Glucuronide; Gemfibrozil M1 (4-Ring Hydroxylated Metabolite); Gemfibrozil M2 (Benzyl Alcohol Metabolite); Gemfibrozil M3 (Benzoic Acid Metabolite); M3 Glucuronide; M2 Glucuronide; M1 Glucuronide; Guanosine; glucuronide-thiomethyl-acetaminophen conjugate; proton; Hydrogen; Water; Hexadecanoate (n-C16:0); hexanesulfonate; Hg2+; L-histidine; Hesperetin; Hesperetin 3,7-Diglucuronide; Hesperetin 3-O-Glucuronide (Aglycone Of Hesperidin); Hesperetin 3-O-Sulfate; Hesperetin 3-O-Glucuronide 7-Sulfate; Hesperetin 7-O-Glucuronide (Aglycone Of Hesperidin); Hesperetin 7-O-Sulfate; Hesperetin 7-O-Glucuronide 3-Sulfate; Hypoxanthine; ibuprofen-S; ibuprofen acyl glucuronide; L-Idonate; L-isoleucine; Indomethacin; Indomethacin Glucuronide; indole-3-acetate; Indole; Inosine; Indinavir; Indanyl Glucuronide M1; Isethionic acid; Isoniazid; Isosorbide 5-Mononitrate; Isosorbide 5-Mononitrate 2-Beta-D-Glucuronide; potassium; Ketoprofen (2-(3-Benzoylphenyl)Propionic Acid); Ketoprofen Glucuronide; D-lactate; L-lactate; Lactulose; Lactose; L-leucine; Losartan-E3174/ losartan-M6; Losartan; Losartan-N1-glucuronide; Losartan-M4 (glucuronide derivative); Losartan-N2-glucuronide / Losartan-M7; L-lysine; L-malate; Maltose; Maltohexaose; maltotriose; D-Mannose; D-Mannose 6-phosphate; mannotriose (beta-1,4); Midazolam; Midazolam Glucuronide; Midazolam-Glucuronide; Melibiose; methanol; D-Methionine; L-methionine; L-methionyl-L-alanine; L-methionine-R-sulfoxide; L-Methionine Sulfoxide; magnesium; Misonidazole; Misonidazole Glucuronide; Mn2+; D-Mannitol; 3-(n-Morpholino)Propanesulfonic Acid; Menaquinone 7; Menaquinone 8; Morphine; Morphine 3-Glucuronide; Morphine 6-Glucuronide; methanesulfonate; Metronidazole; Metronidazole Beta-D-Glucuronide; Sodium; Nicotinate; Nicotinamide; Nitrosochloramphenicol; Ammonium; NMN; Nitrite; Nitrate; Nisoldipine (M5); Nisoldipine (M5) Glucuronide; Norverapamil; Norverapamil Glucuronide; Nitrazepam, Benzalin, Neozepam; O2; octadecanoate (n-C18:0); O-Desmethylepigalantamine; O-Desmethylepigalantamine Glucuronide; O-Desmethylgalantamine; O-Desmethylgalantamine Glucuronide; Etravarine Monohydroxylated (M1, M2, M3); Etravarine Monohydroxylated Glucuronide (M7); P-Hydroxyphenobarbital; Phenobarbital O-Glucuronide; Ornithine; oxalate(2-); phenylacetate; Lead; p-Cresol; L-phenylalanine; Protoheme; p-hydroxyphenylpropionic acid; 3-(3-Hydroxyphenyl)Propionate Glucuronide; Phenacetin Glucuronide; hydrogenphosphate; Pimelate; (R)-Pantothenate; Propionate; Diphosphate; Phenylpropanoate; L-proline; Probenecid; Probenecid Acyl Beta-D-Glucuronide; Prontosil; Prontosil Glucuronide; Propranolol; Propranolol Glucuronide; Paroxetine Mi; Paroxetine Mii; Paroxetine Mii Glucuronide; Paroxetine Mi Glucuronide; Putrescine; pitavastatin; pitavastatin-glucuronide; pravastatin; pravastatin glucuronide; Pyridoxamine; Pyridoxal.

Boundary reactions, extracellular space, both ways: Pyridoxine; R406; Lactam N-Glucuronide Of R406; R529; Glucuronide R529; R788 (Fostamatinib); Regorafenib; regorafenib-N-ß-glucuronide; Repaglinide; Repaglinide Acyl-Beta-D-Glucuronide; D-ribose; Riboflavin; L-Rhamnose; SKF 104557 (N-Despropyl Ropinirole); SKF 104557 Carbamyl Glucuronide; SKF 96990; SKF 96990 Glucuronide; Hydroxy Ropinirole; SKF 89124 Glucuronide; rosuvastatin; rosuvastatin-glucuronide; Salicin; Sb-611855 (Intermediate Of M3); Sb_Y (Intermediate Of M4); D-glucitol; SCH 488128; SCH 57871; SCH 57871 Glucuronide; selenate; selenite; D-serine; L-serine; Nw 1689 (N-Dealkylated Safinamide); Nw 1689 Acyl Glucuronide; Sulfathiazole; Sulfathiazole Glucuronide; Siroheme; simvastatin-acyl-glucuronide; 2-Sulfamoylacetylphenol; 2-Sulfamoylacetylphenol Glucuronide; simvastatin dihydroxy acid form; SN-38; SN38 glucuronide; sulfate; Spermidine; Sulfinpyrazone; Sulfinpyrazone Glucuronide; Sulfinpyrazone Sulfone; Sulfinpyrazone Sulfone Glucuronide; Sitagliptin; Sitagliptin M3 (Ether Glucuronide Conjugate Of A Hydroxylated Derivative); Sitagliptin M4 (N-Carbomyl Glucuronide Conjugate); Stachyose; Succinate; Sucrose; sulfoacetate; D-Tagaturonate; N-(2-Methyl-3-Chlorophenyl)-Anthranilic Acid; Taurine; taurocholate; taurochenodeoxycholate; Taurodeoxycholic acid; Troglitazone; Troglitazone Glucuronide; 5,6,7,8-Tetrahydrofolate; Thiamin; L-threonine; thiomethyl-sulphoxide-conjugate-acetaminophen; Thymidine; Tolfenamic Acid; Tolfenamic Acid 1A; Tolfenamic Acid 1B; Tolfenamic Acid 1X; Tolfenamic Acid 2; Tolfenamic Acid 2A; Tolfenamic Acid 3; Tolfenamic Acid 4; N-(2-Hydroxymethyl-3-Chlorophenyl)-Anthranilic Acid; N-(2-Hydroxymethyl-3-Chloro-4-Hydroxyphenyl)-Anthranilic Acid; N-(2-Formyl-3-Chlorophenyl) Anthranilic Acid; N-(2-Methyl-3- Chloro-4-Hydroxyphenyl)-Anthranilic Acid; Tolfenamic Acid M4A; N-(2-Methyl-3-Chloro-5-Hydroxyphenyl)-Anthranilic Acid; Tolfenamic Acid M5A; Tolfenamic Acid M5B; N-(2-Carboxy-3-Chlorophenyl)-Anthranilic Acid; N-(2-Methyl-3-Chloro-4-Metoxyphenyl)-Anthranilic Acid; Telmisartan; Telmisartan Glucuronide; trimethylamine; thiomethyl-conjugate-acetaminophen; Trimethylamine N-oxide; Tolcapone; Tolcapone N-Acetyl Amino Metabolite; Tolcapone N-Acetyl Amino Glucuronide; Tolcapone Amine Derivative; Tolcapone Amine Glucuronide; Tolcapone 3-Beta-D-Glucuronide; Tempol 1-O-Glucuronide And 4-O-Glucoside; Tempol 4-O-Glucoside; Tempol 4-O-Glucuronide; Tempol Hydroxylamine; Trehalose; L-tryptophan; thiomethyl-sulphoxide-acetaminophen-glucuronide; thiosulfate(2-); tetradecanoate (n-C14:0); L-tyrosine; uracil; Uridine; L-valine; Xanthine; aldehydo-D-xylose; Zinc.

Subsystem: Exchange/demand reaction